Cardiolipin Biosynthesis CL(18:0/18:4(6Z,9Z,12Z,15Z)/18:4(6Z,9Z,12Z,15Z)/20:4(5Z,8Z,11Z,14Z)) (SMP0212886)

Organism: Homo sapiens
Category: Metabolite Pathway / Metabolic

Summary
Cardiolipin (CL) is an important component of the inner mitochondrial membrane where it constitutes about 20% of the total lipid composition. It is essential for the optimal function of numerous enzymes that are involved in mitochondrial energy metabolism (Wikipedia). Cardiolipin biosynthesis occurs mainly in the mitochondria, but there also exists an alternative synthesis route for CDP-diacylglycerol that takes place in the endoplasmic reticulum. This second route may supplement this pathway. All membrane-localized enzymes are coloured dark green in the image. First, dihydroxyacetone phosphate (or glycerone phosphate) from glycolysis is used by the cytosolic enzyme glycerol-3-phosphate dehydrogenase [NAD(+)] to synthesize sn-glycerol 3-phosphate. Second, the mitochondrial outer membrane enzyme glycerol-3-phosphate acyltransferase esterifies an acyl-group to the sn-1 position of sn-glycerol 3-phosphate to form 1-acyl-sn-glycerol 3-phosphate (lysophosphatidic acid or LPA). Third, the enzyme 1-acyl-sn-glycerol-3-phosphate acyltransferase converts LPA into phosphatidic acid (PA or 1,2-diacyl-sn-glycerol 3-phosphate) by esterifying an acyl-group to the sn-2 position of the glycerol backbone. PA is then transferred to the inner mitochondrial membrane to continue cardiolipin synthesis. Fourth, magnesium-dependent phosphatidate cytidylyltransferase catalyzes the conversion of PA into CDP-diacylglycerol. Fifth, CDP-diacylglycerol--glycerol-3-phosphate 3-phosphatidyltransferase synthesizes phosphatidylglycerophosphate (PGP). Sixth, phosphatidylglycerophosphatase and protein-tyrosine phosphatase dephosphorylates PGP to form phosphatidylglycerol (PG). Last, cardiolipin synthase catalyzes the synthesis of cardiolipin by transferring a phosphatidyl group from a second CDP-diacylglycerol to PG. It requires a divalent metal cation cofactor.

Reactions among these elements
1. Dihydroxyacetone phosphate + NADH => Glycerol 3-phosphate + NAD; catalyst: Glycerol-3-phosphate dehydrogenase [NAD(+)], cytoplasmic (GPD1)
2. LysoPA(18:0/0:0) + Stearidonoyl-CoA => Coenzyme A + PA(18:0/18:4(6Z,9Z,12Z,15Z)); catalyst: 1-Acyl-sn-glycerol-3-phosphate acyltransferase epsilon

Proteins
Glycerol-3-phosphate dehydrogenase [NAD(+)], cytoplasmic (GPD1, P21695); 1-Acyl-sn-glycerol-3-phosphate acyltransferase epsilon (AGPAT5, Q9NUQ2); Phosphatidate cytidylyltransferase 2 (CDS2, O95674); CDP-diacylglycerol--glycerol-3-phosphate 3-phosphatidyltransferase, mitochondrial (PGS1, Q32NB8); Phosphatidylglycerophosphatase and protein-tyrosine phosphatase 1 (PTPMT1, Q8WUK0); Cardiolipin synthase (CRLS1, Q9UJA2); Glycerol-3-phosphate acyltransferase

Genes in the diagram
GPAM

Metabolites
Coenzyme A; Cytidine monophosphate; Cytidine triphosphate; Dihydroxyacetone phosphate; Glycerol 3-phosphate; Heptadecanoyl-CoA; Hydrogen Ion; LysoPA(18:0/0:0); NAD; NADH; PA(18:0/18:4(6Z,9Z,12Z,15Z)); PG(16:0/16:0); Phosphate; Pyrophosphate; Stearidonoyl-CoA; Water

References
PMID 16678169, PMID 21173190, PMID 22409430, PMID 18238778, PMID 16460752, PMID 24549054, PMID 7772607, PMID 14702039, PMID 17974005